Cardiolipin Biosynthesis CL(22:5(4Z,7Z,10Z,13Z,16Z)/20:4(5Z,8Z,11Z,14Z)/22:5(7Z,10Z,13Z,16Z,19Z)/22:6(4Z,7Z,10Z,13Z,16Z,19Z)) (SMP0080165, PW081181)

Organism: Bos taurus
Category: Metabolic

Description
Cardiolipin (CL) is an important component of the inner mitochondrial membrane where it constitutes about 20% of the total lipid composition. It is essential for the optimal function of numerous enzymes that are involved in mitochondrial energy metabolism. (Wikipedia) Cardiolipin biosynthesis occurs mainly in the mitochondria, but there also exists an alternative synthesis route for CDP-diacylglycerol that takes place in the endoplasmic reticulum. This second route may supplement this pathway. All membrane-localized enzymes are coloured dark green in the image. First, dihydroxyacetone phosphate (or glycerone phosphate) from glycolysis is used by the cytosolic enzyme glycerol-3-phosphate dehydrogenase [NAD(+)] to synthesize sn-glycerol 3-phosphate. Second, the mitochondrial outer membrane enzyme glycerol-3-phosphate acyltransferase esterifies an acyl-group to the sn-1 position of sn-glycerol 3-phosphate to form 1-acyl-sn-glycerol 3-phosphate (lysophosphatidic acid or LPA). Third, the enzyme 1-acyl-sn-glycerol-3-phosphate acyltransferase converts LPA into phosphatidic acid (PA or 1,2-diacyl-sn-glycerol 3-phosphate) by esterifying an acyl-group to the sn-2 position of the glycerol backbone. PA is then transferred to the inner mitochondrial membrane to continue cardiolipin synthesis. Fourth, magnesium-dependent phosphatidate cytidylyltransferase catalyzes the conversion of PA into CDP-diacylglycerol. Fifth, CDP-diacylglycerol--glycerol-3-phosphate 3-phosphatidyltransferase synthesizes phosphatidylglycerophosphate (PGP). Sixth, phosphatidylglycerophosphatase and protein-tyrosine phosphatase dephosphorylates PGP to form phosphatidylglycerol (PG). Last, cardiolipin synthase catalyzes the synthesis of cardiolipin by transferring a phosphatidyl group from a second CDP-diacylglycerol to PG. It requires a divalent metal cation cofactor.

Proteins
Glycerol-3-phosphate dehydrogenase [NAD(+)], cytoplasmic (GPD1, Q5EA88); Phosphatidate cytidylyltransferase 2 (CDS2, A0JNC1); Dihydroxyacetone phosphate acyltransferase (GNPAT, A4IF87); CDP-diacylglycerol--glycerol-3-phosphate 3-phosphatidyltransferase, mitochondrial (PGS1, Q2KJ28); CRLS1 protein (CRLS1, A5PJS7); Protein tyrosine phosphatase, mitochondrial 1 (PTPMT1, Q2NKZ7); 1-acyl-sn-glycerol-3-phosphate acyltransferase delta (AGPAT4, Q5E9R2)

Metabolites
Arachidonyl-CoA; CDP-DG(22:5(4Z,7Z,10Z,13Z,16Z)/20:4(5Z,8Z,11Z,14Z)); CDP-DG(22:5(7Z,10Z,13Z,16Z,19Z)/22:6(4Z,7Z,10Z,13Z,16Z,19Z)); CL(22:5(4Z,7Z,10Z,13Z,16Z)/20:4(5Z,8Z,11Z,14Z)/22:5(7Z,10Z,13Z,16Z,19Z)/22:6(4Z,7Z,10Z,13Z,16Z,19Z)); Coenzyme A; Cytidine monophosphate; Cytidine triphosphate; Dihydroxyacetone phosphate; Glycerol 3-phosphate; Hydrogen Ion; LPA(22:5(4Z,7Z,10Z,13Z,16Z)/0:0); NAD; NADH; Osbondoyl-CoA; PA(22:5(4Z,7Z,10Z,13Z,16Z)/20:4(5Z,8Z,11Z,14Z)); PG(22:5(4Z,7Z,10Z,13Z,16Z)/20:4(5Z,8Z,11Z,14Z)); PGP(22:5(4Z,7Z,10Z,13Z,16Z)/20:4(5Z,8Z,11Z,14Z)); Phosphate; Pyrophosphate; Water

Steps
1. NADH + Dihydroxyacetone phosphate + Hydrogen Ion => NAD + Glycerol 3-phosphate; catalyst: Glycerol-3-phosphate dehydrogenase [NAD(+)], cytoplasmic (GPD1)
2. Osbondoyl-CoA + Glycerol 3-phosphate => Coenzyme A + LPA(22:5(4Z,7Z,10Z,13Z,16Z)/0:0); catalyst: Dihydroxyacetone phosphate acyltransferase (GNPAT)
3. Arachidonyl-CoA + LPA(22:5(4Z,7Z,10Z,13Z,16Z)/0:0) => Coenzyme A + PA(22:5(4Z,7Z,10Z,13Z,16Z)/20:4(5Z,8Z,11Z,14Z)); catalyst: 1-acyl-sn-glycerol-3-phosphate acyltransferase delta (AGPAT4)
4. Transport: PA(22:5(4Z,7Z,10Z,13Z,16Z)/20:4(5Z,8Z,11Z,14Z)) [Mitochondrial Outer Membrane] => PA(22:5(4Z,7Z,10Z,13Z,16Z)/20:4(5Z,8Z,11Z,14Z)) [Mitochondrial Inner Membrane]
5. Cytidine triphosphate + PA(22:5(4Z,7Z,10Z,13Z,16Z)/20:4(5Z,8Z,11Z,14Z)) => CDP-DG(22:5(4Z,7Z,10Z,13Z,16Z)/20:4(5Z,8Z,11Z,14Z)) + Pyrophosphate; catalyst: Phosphatidate cytidylyltransferase 2 (CDS2); EC 2.7.7.41
6. CDP-DG(22:5(4Z,7Z,10Z,13Z,16Z)/20:4(5Z,8Z,11Z,14Z)) + Glycerol 3-phosphate => Cytidine monophosphate + PGP(22:5(4Z,7Z,10Z,13Z,16Z)/20:4(5Z,8Z,11Z,14Z)); catalyst: CDP-diacylglycerol--glycerol-3-phosphate 3-phosphatidyltransferase, mitochondrial (PGS1); EC 2.7.8.5
7. Water + PGP(22:5(4Z,7Z,10Z,13Z,16Z)/20:4(5Z,8Z,11Z,14Z)) => PG(22:5(4Z,7Z,10Z,13Z,16Z)/20:4(5Z,8Z,11Z,14Z)) + Phosphate; catalyst: Protein tyrosine phosphatase, mitochondrial 1 (PTPMT1)
8. PG(22:5(4Z,7Z,10Z,13Z,16Z)/20:4(5Z,8Z,11Z,14Z)) + CDP-DG(22:5(7Z,10Z,13Z,16Z,19Z)/22:6(4Z,7Z,10Z,13Z,16Z,19Z)) => Cytidine monophosphate + CL(22:5(4Z,7Z,10Z,13Z,16Z)/20:4(5Z,8Z,11Z,14Z)/22:5(7Z,10Z,13Z,16Z,19Z)/22:6(4Z,7Z,10Z,13Z,16Z,19Z)); catalyst: CRLS1 protein (CRLS1)

Linked pathways
Glycolysis via Dihydroxyacetone phosphate